Fatty acid synthesis in Enterococcus faecalis B2670
Subsystem of AGORA2 Enterococcus faecalis B2670, a genome-scale metabolic model of Enterococcus faecalis B2670, version 2.01. It holds 109 reactions and 6 genes.

reaction | equation | compartment | EC | gene rule | PMID
2-methylpropionyl-ACPmalonyl-[acyl-carrier-protein] C-acyltransferase (decarboxylating) | 2-methylpropionyl-ACP,isobutyryl-ACP + H+ + Malonyl-[acyl-carrier protein] => 4-methyl-3-oxo-pentanoyl-ACP + acyl carrier protein + CO2 | cytosol | 2.3.1.41 | SOG_RS16175 and (SOG_RS18885 or SOG_RS16150) | -
4-methyl-3-oxo-pentanoyl-ACPNADP+ oxidoreductase | 4-methyl-3-oxo-pentanoyl-ACP + H+ + NADPH <=> 4-methyl-3-hydroxy-pentanoyl-ACP + NADP+ | cytosol | 1.1.1.100 | SOG_RS16155 | -
3-methylbutanoyl-ACPmalonyl-[acyl-carrier-protein] C-acyltransferase (decarboxylating) | 3-methylbutanoyl-ACP,isovaleryl-ACP + H+ + Malonyl-[acyl-carrier protein] => 5-methyl-3-oxo-hexanoyl-ACP + acyl carrier protein + CO2 | cytosol | 2.3.1.41 | (SOG_RS18885 or SOG_RS16150) and SOG_RS16175 | -
5-methyl-3-oxo-hexanoyl-ACPNADP+ oxidoreductase | 5-methyl-3-oxo-hexanoyl-ACP + H+ + NADPH <=> 5-methyl-3-hydroxy-hexanoyl-ACP + NADP+ | cytosol | 1.1.1.100 | SOG_RS16155 | -
5-methyl-3-hydroxy-hexanoyl-ACP hydro-lyase | 5-methyl-3-hydroxy-hexanoyl-ACP => 5-methyl-trans-hex-2-enoyl-ACP + H2O | cytosol | 4.2.1.59 | - | -
5-methyl-trans-hex-2-enoyl-ACPNAD+ oxidoreductase (A-specific) | 5-methyl-trans-hex-2-enoyl-ACP + H+ + NADH => 5-methyl-hexanoyl-ACP + NAD+ | cytosol | 1.3.1.9 | SOG_RS18880 | -
5-methyl-hexanoyl-ACPmalonyl-[acyl-carrier-protein] C-acyltransferase (decarboxylating) | 5-methyl-hexanoyl-ACP + H+ + Malonyl-[acyl-carrier protein] => 7-methyl-3-oxo-octanoyl-ACP + acyl carrier protein + CO2 | cytosol | 2.3.1.41 | (SOG_RS16150 or SOG_RS18885) and SOG_RS16175 | -
7-methyl-3-oxo-octanoyl-ACPNADP+ oxidoreductase | 7-methyl-3-oxo-octanoyl-ACP + H+ + NADPH <=> 7-methyl-3-hydroxy-octanoyl-ACP + NADP+ | cytosol | 1.1.1.100 | SOG_RS16155 | -
7-methyl-3-hydroxy-octanoyl-ACP hydro-lyase | 7-methyl-3-hydroxy-octanoyl-ACP => 7-methyl-trans-oct-2-enoyl-ACP + H2O | cytosol | 4.2.1.59 | - | -
7-methyl-trans-oct-2-enoyl-ACPNAD+ oxidoreductase (A-specific) | 7-methyl-trans-oct-2-enoyl-ACP + H+ + NADH => 7-methyl-octanoyl-ACP + NAD+ | cytosol | 1.3.1.9 | SOG_RS18880 | -
7-methyl-octanoyl-ACPmalonyl-[acyl-carrier-protein] C-acyltransferase (decarboxylating) | 7-methyl-octanoyl-ACP + H+ + Malonyl-[acyl-carrier protein] => 9-methyl-3-oxo-decanoyl-ACP + acyl carrier protein + CO2 | cytosol | 2.3.1.41 | SOG_RS16175 and (SOG_RS18885 or SOG_RS16150) | -
9-methyl-3-oxo-decanoyl-ACPNADP+ oxidoreductase | 9-methyl-3-oxo-decanoyl-ACP + H+ + NADPH <=> 9-methyl-3-hydroxy-decanoyl-ACP + NADP+ | cytosol | 1.1.1.100 | SOG_RS16155 | -
9-methyl-3-hydroxy-decanoyl-ACP hydro-lyase | 9-methyl-3-hydroxy-decanoyl-ACP => 9-methyl-trans-dec-2-enoyl-ACP + H2O | cytosol | 4.2.1.59 | - | -
9-methyl-trans-dec-2-enoyl-ACPNAD+ oxidoreductase (A-specific) | 9-methyl-trans-dec-2-enoyl-ACP + H+ + NADH => 9-methyl-decanoyl-ACP + NAD+ | cytosol | 1.3.1.9 | SOG_RS18880 | -
9-methyl-decanoyl-ACPmalonyl-[acyl-carrier-protein] C-acyltransferase (decarboxylating) | 9-methyl-decanoyl-ACP + H+ + Malonyl-[acyl-carrier protein] => 11-methyl-3-oxo-dodecanoyl-ACP + acyl carrier protein + CO2 | cytosol | 2.3.1.41 | (SOG_RS18885 or SOG_RS16150) and SOG_RS16175 | -
11-methyl-3-oxo-dodecanoyl-ACPNADP+ oxidoreductase | 11-methyl-3-oxo-dodecanoyl-ACP + H+ + NADPH <=> 11-methyl-3-hydroxy-dodecanoyl-ACP + NADP+ | cytosol | 1.1.1.100 | SOG_RS16155 | -
11-methyl-3-hydroxy-dodecanoyl-ACP hydro-lyase | 11-methyl-3-hydroxy-dodecanoyl-ACP => 11-methyl-trans-dodec-2-enoyl-ACP + H2O | cytosol | 4.2.1.59 | - | -
11-methyl-trans-dodec-2-enoyl-ACPNAD+ oxidoreductase (A-specific) | 11-methyl-trans-dodec-2-enoyl-ACP + H+ + NADH => 11-methyl-dodecanoyl-ACP + NAD+ | cytosol | 1.3.1.9 | SOG_RS18880 | -
11-methyl-dodecanoyl-ACPmalonyl-[acyl-carrier-protein] C-acyltransferase (decarboxylating) | 11-methyl-dodecanoyl-ACP + H+ + Malonyl-[acyl-carrier protein] => 13-methyl-3-oxo-tetra-decanoyl-ACP + acyl carrier protein + CO2 | cytosol | 2.3.1.41 | (SOG_RS18885 or SOG_RS16150) and SOG_RS16175 | -
13-methyl-3-oxo-tetra-decanoyl-ACPNADP+ oxidoreductase | 13-methyl-3-oxo-tetra-decanoyl-ACP + H+ + NADPH <=> 13-methyl-3-hydroxy-tetra-decanoyl-ACP + NADP+ | cytosol | 1.1.1.100 | SOG_RS16155 | -
13-methyl-3-hydroxy-tetra-decanoyl-ACP hydro-lyase | 13-methyl-3-hydroxy-tetra-decanoyl-ACP => 13-methyl-trans-tetra-dec-2-enoyl-ACP + H2O | cytosol | 4.2.1.59 | - | -
13-methyl-trans-tetra-dec-2-enoyl-ACPNAD+ oxidoreductase (A-specific) | 13-methyl-trans-tetra-dec-2-enoyl-ACP + H+ + NADH => 13-methyl-tetra-decanoyl-ACP + NAD+ | cytosol | 1.3.1.9 | SOG_RS18880 | -
13-methyl-tetra-decanoyl-ACPmalonyl-[acyl-carrier-protein] C-acyltransferase (decarboxylating) | 13-methyl-tetra-decanoyl-ACP + H+ + Malonyl-[acyl-carrier protein] => 15-methyl-3-oxo-hexa-decanoyl-ACP + acyl carrier protein + CO2 | cytosol | 2.3.1.41 | SOG_RS16175 and (SOG_RS16150 or SOG_RS18885) | -
15-methyl-3-oxo-hexa-decanoyl-ACPNADP+ oxidoreductase | 15-methyl-3-oxo-hexa-decanoyl-ACP + H+ + NADPH <=> 15-methyl-3-hydroxy-hexa-decanoyl-ACP + NADP+ | cytosol | 1.1.1.100 | SOG_RS16155 | -
15-methyl-3-hydroxy-hexa-decanoyl-ACP hydro-lyase | 15-methyl-3-hydroxy-hexa-decanoyl-ACP => 15-methyl-trans-hexa-dec-2-enoyl-ACP + H2O | cytosol | 4.2.1.59 | - | -
15-methyl-trans-hexa-dec-2-enoyl-ACPNAD+ oxidoreductase (A-specific) | 15-methyl-trans-hexa-dec-2-enoyl-ACP + H+ + NADH => 15-methyl-hexa-decanoyl-ACP + NAD+ | cytosol | 1.3.1.9 | SOG_RS18880 | -
4-methyl-3-oxo-hexanoyl-ACPmalonyl-[acyl-carrier-protein] C-acyltransferase (decarboxylating) | 2-methylbutanoyl-ACP,2-methylbutyryl-ACP + H+ + Malonyl-[acyl-carrier protein] => 4-methyl-3-oxo-hexanoyl-ACP + acyl carrier protein + CO2 | cytosol | 2.3.1.41 | SOG_RS16175 and (SOG_RS16150 or SOG_RS18885) | -
4-methyl-3-oxo-hexanoyl-ACPNADP+ oxidoreductase | 4-methyl-3-oxo-hexanoyl-ACP + H+ + NADPH <=> 4-methyl-3-hydroxy-hexanoyl-ACP + NADP+ | cytosol | 1.1.1.100 | SOG_RS16155 | -
4-methyl-3-hydroxy-hexanoyl-ACP hydro-lyase | 4-methyl-3-hydroxy-hexanoyl-ACP => 4-methyl-trans-hex-2-enoyl-ACP + H2O | cytosol | 4.2.1.59 | - | -
4-methyl-trans-hex-2-enoyl-ACPNAD+ oxidoreductase (A-specific) | 4-methyl-trans-hex-2-enoyl-ACP + H+ + NADH => 4-methyl-hexanoyl-ACP + NAD+ | cytosol | 1.3.1.9 | SOG_RS18880 | -
4-methyl-hexanoyl-ACPmalonyl-[acyl-carrier-protein] C-acyltransferase (decarboxylating) | 4-methyl-hexanoyl-ACP + H+ + Malonyl-[acyl-carrier protein] => 6-methyl-3-oxo-octanoyl-ACP + acyl carrier protein + CO2 | cytosol | 2.3.1.41 | (SOG_RS18885 or SOG_RS16150) and SOG_RS16175 | -
6-methyl-3-oxo-octanoyl-ACPNADP+ oxidoreductase | 6-methyl-3-oxo-octanoyl-ACP + H+ + NADPH <=> 6-methyl-3-hydroxy-octanoyl-ACP + NADP+ | cytosol | 1.1.1.100 | SOG_RS16155 | -
6-methyl-3-hydroxy-octanoyl-ACP hydro-lyase | 6-methyl-3-hydroxy-octanoyl-ACP => 6-methyl-trans-oct-2-enoyl-ACP + H2O | cytosol | 4.2.1.59 | - | -
6-methyl-trans-oct-2-enoyl-ACPNAD+ oxidoreductase (A-specific) | 6-methyl-trans-oct-2-enoyl-ACP + H+ + NADH => 6-methyl-octanoyl-ACP + NAD+ | cytosol | 1.3.1.9 | SOG_RS18880 | -
6-methyl-octanoyl-ACPmalonyl-[acyl-carrier-protein] C-acyltransferase (decarboxylating) | 6-methyl-octanoyl-ACP + H+ + Malonyl-[acyl-carrier protein] => 8-methyl-3-oxo-decanoyl-ACP + acyl carrier protein + CO2 | cytosol | 2.3.1.41 | (SOG_RS16150 or SOG_RS18885) and SOG_RS16175 | -
8-methyl-3-oxo-decanoyl-ACPNADP+ oxidoreductase | 8-methyl-3-oxo-decanoyl-ACP + H+ + NADPH <=> 8-methyl-3-hydroxy-decanoyl-ACP + NADP+ | cytosol | 1.1.1.100 | SOG_RS16155 | -
8-methyl-3-hydroxy-decanoyl-ACP hydro-lyase | 8-methyl-3-hydroxy-decanoyl-ACP => 8-methyl-trans-dec-2-enoyl-ACP + H2O | cytosol | 4.2.1.59 | - | -
8-methyl-trans-dec-2-enoyl-ACPNAD+ oxidoreductase (A-specific) | 8-methyl-trans-dec-2-enoyl-ACP + H+ + NADH => 8-methyl-decanoyl-ACP + NAD+ | cytosol | 1.3.1.9 | SOG_RS18880 | -
8-methyl-decanoyl-ACPmalonyl-[acyl-carrier-protein] C-acyltransferase (decarboxylating) | 8-methyl-decanoyl-ACP + H+ + Malonyl-[acyl-carrier protein] => 10-methyl-3-oxo-dodecanoyl-ACP + acyl carrier protein + CO2 | cytosol | 2.3.1.41 | SOG_RS16175 and (SOG_RS16150 or SOG_RS18885) | -
10-methyl-3-oxo-dodecanoyl-ACPNADP+ oxidoreductase | 10-methyl-3-oxo-dodecanoyl-ACP + H+ + NADPH <=> 10-methyl-3-hydroxy-dodecanoyl-ACP + NADP+ | cytosol | 1.1.1.100 | SOG_RS16155 | -
10-methyl-3-hydroxy-dodecanoyl-ACP hydro-lyase | 10-methyl-3-hydroxy-dodecanoyl-ACP => 10-methyl-trans-dodec-2-enoyl-ACP + H2O | cytosol | 4.2.1.59 | - | -
10-methyl-trans-dodec-2-enoyl-ACPNAD+ oxidoreductase (A-specific) | 10-methyl-trans-dodec-2-enoyl-ACP + H+ + NADH => 10-methyl-dodecanoyl-ACP + NAD+ | cytosol | 1.3.1.9 | SOG_RS18880 | -
10-methyl-dodecanoyl-ACPmalonyl-[acyl-carrier-protein] C-acyltransferase (decarboxylating) | 10-methyl-dodecanoyl-ACP + H+ + Malonyl-[acyl-carrier protein] => 12-methyl-3-oxo-tetra-decanoyl-ACP + acyl carrier protein + CO2 | cytosol | 2.3.1.41 | SOG_RS16175 and (SOG_RS18885 or SOG_RS16150) | -
12-methyl-3-oxo-tetra-decanoyl-ACPNADP+ oxidoreductase | 12-methyl-3-oxo-tetra-decanoyl-ACP + H+ + NADPH <=> 12-methyl-3-hydroxy-tetra-decanoyl-ACP + NADP+ | cytosol | 1.1.1.100 | SOG_RS16155 | -
12-methyl-3-hydroxy-tetra-decanoyl-ACP hydro-lyase | 12-methyl-3-hydroxy-tetra-decanoyl-ACP => 12-methyl-trans-tetra-dec-2-enoyl-ACP + H2O | cytosol | 4.2.1.59 | - | -
12-methyl-trans-tetra-dec-2-enoyl-ACPNAD+ oxidoreductase (A-specific) | 12-methyl-trans-tetra-dec-2-enoyl-ACP + H+ + NADH => 12-methyl-tetra-decanoyl-ACP + NAD+ | cytosol | 1.3.1.9 | SOG_RS18880 | -
12-methyl-tetra-decanoyl-ACPmalonyl-[acyl-carrier-protein] C-acyltransferase (decarboxylating) | 12-methyl-tetra-decanoyl-ACP + H+ + Malonyl-[acyl-carrier protein] => 14-methyl-3-oxo-hexa-decanoyl-ACP + acyl carrier protein + CO2 | cytosol | 2.3.1.41 | (SOG_RS16150 or SOG_RS18885) and SOG_RS16175 | -
14-methyl-3-oxo-hexa-decanoyl-ACPNADP+ oxidoreductase | 14-methyl-3-oxo-hexa-decanoyl-ACP + H+ + NADPH <=> 14-methyl-3-hydroxy-hexa-decanoyl-ACP + NADP+ | cytosol | 1.1.1.100 | SOG_RS16155 | -
14-methyl-3-hydroxy-hexa-decanoyl-ACP hydro-lyase | 14-methyl-3-hydroxy-hexa-decanoyl-ACP => 14-methyl-trans-hexa-dec-2-enoyl-ACP + H2O | cytosol | 4.2.1.59 | - | -
14-methyl-trans-hexa-dec-2-enoyl-ACPNAD+ oxidoreductase (A-specific) | 14-methyl-trans-hexa-dec-2-enoyl-ACP + H+ + NADH => 14-methyl-hexa-decanoyl-ACP + NAD+ | cytosol | 1.3.1.9 | SOG_RS18880 | -
10-methyl-trans-undec-2-enoyl-ACPNAD+ oxidoreductase (A-specific) | 10-methyl-trans-undec-2-enoyl-ACP + H+ + NADH => 10-methyl-undecanoyl-ACP + NAD+ | cytosol | 1.3.1.9 | SOG_RS18880 | -
10-methyl-undecanoyl-ACPmalonyl-[acyl-carrier-protein] C-acyltransferase (decarboxylating) | 10-methyl-undecanoyl-ACP + H+ + Malonyl-[acyl-carrier protein] => 12-methyl-3-oxo-tridecanoyl-ACP + acyl carrier protein + CO2 | cytosol | 2.3.1.41 | SOG_RS16175 and (SOG_RS18885 or SOG_RS16150) | -
12-methyl-3-oxo-tridecanoyl-ACPNADP+ oxidoreductase | 12-methyl-3-oxo-tridecanoyl-ACP + H+ + NADPH <=> 12-methyl-3-hydroxy-tridecanoyl-ACP + NADP+ | cytosol | 1.1.1.100 | SOG_RS16155 | -
12-methyl-trans-tridec-2-enoyl-ACPNAD+ oxidoreductase (A-specific) | 12-methyl-trans-tridec-2-enoyl-ACP + H+ + NADH => 12-methyl-tridecanoyl-ACP + NAD+ | cytosol | 1.3.1.9 | SOG_RS18880 | -
12-methyl-tridecanoyl-ACPmalonyl-[acyl-carrier-protein] C-acyltransferase (decarboxylating) | 12-methyl-tridecanoyl-ACP + H+ + Malonyl-[acyl-carrier protein] => 14-methyl-3-oxo-pentadecanoyl-ACP + acyl carrier protein + CO2 | cytosol | 2.3.1.41 | SOG_RS16175 and (SOG_RS18885 or SOG_RS16150) | -
14-methyl-3-oxo-pentadecanoyl-ACPNADP+ oxidoreductase | 14-methyl-3-oxo-pentadecanoyl-ACP + H+ + NADPH <=> 14-methyl-3-hydroxy-pentadecanoyl-ACP + NADP+ | cytosol | 1.1.1.100 | SOG_RS16155 | -
14-methyl-trans-pentadec-2-enoyl-ACPNAD+ oxidoreductase (A-specific) | 14-methyl-trans-pentadec-2-enoyl-ACP + H+ + NADH => 14-methyl-pentadecanoyl-ACP + NAD+ | cytosol | 1.3.1.9 | SOG_RS18880 | -
4-methyl-trans-pent-2-enoyl-ACPNAD+ oxidoreductase (A-specific) | 4-methyl-trans-pent-2-enoyl-ACP + H+ + NADH => 4-methyl-pentanoyl-ACP + NAD+ | cytosol | 1.3.1.9 | SOG_RS18880 | -
4-methyl-pentanoyl-ACPmalonyl-[acyl-carrier-protein] C-acyltransferase (decarboxylating) | 4-methyl-pentanoyl-ACP + H+ + Malonyl-[acyl-carrier protein] => 6-methyl-3-oxo-heptanoyl-ACP + acyl carrier protein + CO2 | cytosol | 2.3.1.41 | (SOG_RS16150 or SOG_RS18885) and SOG_RS16175 | -
6-methyl-3-oxo-heptanoyl-ACPNADP+ oxidoreductase | 6-methyl-3-oxo-heptanoyl-ACP + H+ + NADPH <=> 6-methyl-3-hydroxy-heptanoyl-ACP + NADP+ | cytosol | 1.1.1.100 | SOG_RS16155 | -
6-methyl-trans-hept-2-enoyl-ACPNAD+ oxidoreductase (A-specific) | 6-methyl-trans-hept-2-enoyl-ACP + H+ + NADH => 6-methyl-heptanoyl-ACP + NAD+ | cytosol | 1.3.1.9 | SOG_RS18880 | -
6-methyl-heptanoyl-ACPmalonyl-[acyl-carrier-protein] C-acyltransferase (decarboxylating) | 6-methyl-heptanoyl-ACP + H+ + Malonyl-[acyl-carrier protein] => 8-methyl-3-oxo-nonanoyl-ACP + acyl carrier protein + CO2 | cytosol | 2.3.1.41 | SOG_RS16175 and (SOG_RS18885 or SOG_RS16150) | -
8-methyl-3-oxo-nonanoyl-ACPNADP+ oxidoreductase | 8-methyl-3-oxo-nonanoyl-ACP + H+ + NADPH <=> 8-methyl-3-hydroxy-nonanoyl-ACP + NADP+ | cytosol | 1.1.1.100 | SOG_RS16155 | -
8-methyl-trans-non-2-enoyl-ACPNAD+ oxidoreductase (A-specific) | 8-methyl-trans-non-2-enoyl-ACP + H+ + NADH => 8-methyl-nonanoyl-ACP + NAD+ | cytosol | 1.3.1.9 | SOG_RS18880 | -
8-methyl-nonanoyl-ACPmalonyl-[acyl-carrier-protein] C-acyltransferase (decarboxylating) | 8-methyl-nonanoyl-ACP + H+ + Malonyl-[acyl-carrier protein] => 10-methyl-3-oxo-undecanoyl-ACP + acyl carrier protein + CO2 | cytosol | 2.3.1.41 | (SOG_RS18885 or SOG_RS16150) and SOG_RS16175 | -
10-methyl-3-oxo-undecanoyl-ACPNADP+ oxidoreductase | 10-methyl-3-oxo-undecanoyl-ACP + H+ + NADPH <=> 10-methyl-3-hydroxy-undecanoyl-ACP + NADP+ | cytosol | 1.1.1.100 | SOG_RS16155 | -
Fatty-Acid- Coenzyme A Ligase (Tetradecanoate) | ATP + CoA + tetradecanoate (n-C14:0) => AMP + Diphosphate + Tetradecanoyl-CoA (n-C14:0CoA) | cytosol | 6.2.1.3 | SOG_RS19700 | -
C160 Fatty Acid Activation | ATP + CoA + Hexadecanoate (n-C16:0) => AMP + Palmitoyl-CoA (n-C16:0CoA) + Diphosphate | cytosol | 6.2.1.3 | SOG_RS19700 | -
Fatty-Acid- Coenzyme A Ligase (Hexadecenoate) | ATP + CoA + Hexadecenoate (n-C16:1) <=> AMP + Hexadecenoyl-CoA (n-C16:1CoA) + Diphosphate | cytosol | - | SOG_RS19700 | -
C180 Fatty Acid Activation | ATP + CoA + octadecanoate (n-C18:0) => AMP + Diphosphate + Stearoyl-CoA (n-C18:0CoA) | cytosol | 6.2.1.3 | SOG_RS19700 | -
C181 Fatty Acid Activation | ATP + CoA + octadecenoate (n-C18:1) => AMP + Octadecenoyl-CoA (n-C18:1CoA) + Diphosphate | cytosol | 6.2.1.3 | SOG_RS19700 | -
fatty-acid--CoA ligase (ANTEISO15) | ATP + CoA + Fatty acid (Anteiso-C15:0) <=> fa4coa,Anteiso-C15:0 CoA Anteisopentadecanoyl-CoA + AMP + Diphosphate | cytosol | 6.2.1.3 | SOG_RS19700 | -
fatty-acid--CoA ligase (ANTEISO17) | ATP + CoA + Fatty acid (Anteiso-C17:0) <=> fa12coa,Anteiso-C17:0 CoA Anteisoheptadecanoyl-CoA + AMP + Diphosphate | cytosol | 6.2.1.3 | SOG_RS19700 | -
fatty-acid--CoA ligase (ISO14) | ATP + CoA + Fatty acid (Iso-C14:0) <=> AMP + fa1coa,Iso-C14:0 CoA Isotetradecanoyl-CoA + Diphosphate | cytosol | 6.2.1.3 | SOG_RS19700 | -
fatty-acid--CoA ligase (ISO15) | ATP + CoA + Fatty acid (Iso-C15:0) <=> AMP + fa3coa,Iso-C15:0 CoA Isopentadecanoyl-CoA + Diphosphate | cytosol | 6.2.1.3 | SOG_RS19700 | -
fatty-acid--CoA ligase (ISO16) | ATP + CoA + Fatty acid (iso-C16:0) <=> AMP + fa6coa,Iso-C16:0 CoA Isohexadecanoyl-CoA + Diphosphate | cytosol | 6.2.1.3 | SOG_RS19700 | -
fatty-acid--CoA ligase (ISO17) | ATP + CoA + Fatty acid (Iso-C17:0) <=> AMP + fa11coa, Iso-C17:0 CoA Isoheptadecanoyl-CoA + Diphosphate | cytosol | 6.2.1.3 | SOG_RS19700 | -
beta-ketoacyl-ACP synthase | Acetyl-ACP + H+ + Malonyl-[acyl-carrier protein] => acyl carrier protein + Acetoacetyl-ACP + CO2 | cytosol | 2.3.1.41 | (SOG_RS16150 or SOG_RS18885) and SOG_RS16175 | -
3-oxoacyl-[acyl-carrier-protein] reductase (n-C4:0) | Acetoacetyl-ACP + H+ + NADPH <=> (3R)-3-Hydroxyacyl-[acyl-carrier protein] + NADP+ | cytosol | 1.1.1.100 | SOG_RS16155 | -
3-hydroxyacyl-[acyl-carrier-protein] dehydratase (n-C4:0) | (3R)-3-Hydroxyacyl-[acyl-carrier protein] => But-2-enoyl-[acyl-carrier protein] + H2O | cytosol | 4.2.1.59 | - | -
enoyl-[acyl-carrier-protein] reductase (NADH) (n-C4:0) | But-2-enoyl-[acyl-carrier protein] + H+ + NADH => Butyryl-ACP (n-C4:0ACP) + NAD+ | cytosol | 1.3.1.9 | SOG_RS18880 | -
3-oxoacyl-[acyl-carrier-protein] synthase (n-C6:0) | Butyryl-ACP (n-C4:0ACP) + H+ + Malonyl-[acyl-carrier protein] => 3-Oxohexanoyl-[acyl-carrier protein] + acyl carrier protein + CO2 | cytosol | 2.3.1.41 | SOG_RS16175 and (SOG_RS16150 or SOG_RS18885) | -
3-oxoacyl-[acyl-carrier-protein] reductase (n-C6:0) | 3-Oxohexanoyl-[acyl-carrier protein] + H+ + NADPH <=> (R)-3-Hydroxyhexanoyl-[acyl-carrier protein] + NADP+ | cytosol | 1.1.1.100 | SOG_RS16155 | -
3-hydroxyacyl-[acyl-carrier-protein] dehydratase (n-C6:0) | (R)-3-Hydroxyhexanoyl-[acyl-carrier protein] => H2O + trans-Hex-2-enoyl-[acyl-carrier protein] | cytosol | 4.2.1.59 | - | -
enoyl-[acyl-carrier-protein] reductase (NADH) (n-C6:0) | H+ + NADH + trans-Hex-2-enoyl-[acyl-carrier protein] => Hexanoyl-ACP (n-C6:0ACP) + NAD+ | cytosol | 1.3.1.9 | SOG_RS18880 | -
3-oxoacyl-[acyl-carrier-protein] synthase (n-C8:0) | H+ + Hexanoyl-ACP (n-C6:0ACP) + Malonyl-[acyl-carrier protein] => 3-Oxooctanoyl-[acyl-carrier protein] + acyl carrier protein + CO2 | cytosol | 2.3.1.41 | SOG_RS16175 and (SOG_RS16150 or SOG_RS18885) | -
3-oxoacyl-[acyl-carrier-protein] reductase (n-C8:0) | 3-Oxooctanoyl-[acyl-carrier protein] + H+ + NADPH <=> (R)-3-Hydroxyoctanoyl-[acyl-carrier protein] + NADP+ | cytosol | 1.1.1.100 | SOG_RS16155 | -
3-hydroxyacyl-[acyl-carrier-protein] dehydratase (n-C8:0) | (R)-3-Hydroxyoctanoyl-[acyl-carrier protein] => H2O + trans-Oct-2-enoyl-[acyl-carrier protein] | cytosol | 4.2.1.59 | - | -
enoyl-[acyl-carrier-protein] reductase (NADH) (n-C8:0) | H+ + NADH + trans-Oct-2-enoyl-[acyl-carrier protein] => NAD+ + Octanoyl-ACP (n-C8:0ACP) | cytosol | 1.3.1.9 | SOG_RS18880 | -
3-oxoacyl-[acyl-carrier-protein] synthase (n-C10:0) | H+ + Malonyl-[acyl-carrier protein] + Octanoyl-ACP (n-C8:0ACP) => 3-Oxodecanoyl-[acyl-carrier protein] + acyl carrier protein + CO2 | cytosol | 2.3.1.41 | (SOG_RS16150 or SOG_RS18885) and SOG_RS16175 | -
3-oxoacyl-[acyl-carrier-protein] reductase (n-C10:0) | 3-Oxodecanoyl-[acyl-carrier protein] + H+ + NADPH <=> (R)-3-Hydroxydecanoyl-[acyl-carrier protein] + NADP+ | cytosol | 1.1.1.100 | SOG_RS16155 | -
3-hydroxyacyl-[acyl-carrier-protein] dehydratase (n-C10:0) | (R)-3-Hydroxydecanoyl-[acyl-carrier protein] => H2O + trans-Dec-2-enoyl-[acyl-carrier protein] | cytosol | 4.2.1.59 | - | -
enoyl-[acyl-carrier-protein] reductase (NADH) (n-C10:0) | H+ + NADH + trans-Dec-2-enoyl-[acyl-carrier protein] => Decanoyl-ACP (n-C10:0ACP) + NAD+ | cytosol | 1.3.1.9 | SOG_RS18880 | -
3-oxoacyl-[acyl-carrier-protein] synthase (n-C12:0) | Decanoyl-ACP (n-C10:0ACP) + H+ + Malonyl-[acyl-carrier protein] => 3-Oxododecanoyl-[acyl-carrier protein] + acyl carrier protein + CO2 | cytosol | 2.3.1.41 | SOG_RS16175 and (SOG_RS18885 or SOG_RS16150) | -
3-oxoacyl-[acyl-carrier-protein] reductase (n-C12:0) | 3-Oxododecanoyl-[acyl-carrier protein] + H+ + NADPH <=> (R)-3-Hydroxydodecanoyl-[acyl-carrier protein] + NADP+ | cytosol | 1.1.1.100 | SOG_RS16155 | -
3-hydroxyacyl-[acyl-carrier-protein] dehydratase (n-C12:0) | (R)-3-Hydroxydodecanoyl-[acyl-carrier protein] => H2O + trans-Dodec-2-enoyl-[acyl-carrier protein] | cytosol | 4.2.1.59 | - | -
enoyl-[acyl-carrier-protein] reductase (NADH) (n-C12:0) | H+ + NADH + trans-Dodec-2-enoyl-[acyl-carrier protein] => Dodecanoyl-ACP (n-C12:0ACP) + NAD+ | cytosol | 1.3.1.9 | SOG_RS18880 | -
3-oxoacyl-[acyl-carrier-protein] synthase (n-C14:0) | Dodecanoyl-ACP (n-C12:0ACP) + H+ + Malonyl-[acyl-carrier protein] => 3-Oxotetradecanoyl-[acyl-carrier protein] + acyl carrier protein + CO2 | cytosol | 2.3.1.41 | SOG_RS16175 and (SOG_RS16150 or SOG_RS18885) | -
3-oxoacyl-[acyl-carrier-protein] reductase (n-C14:0) | 3-Oxotetradecanoyl-[acyl-carrier protein] + H+ + NADPH <=> (R)-3-Hydroxytetradecanoyl-[acyl-carrier protein] + NADP+ | cytosol | 1.1.1.100 | SOG_RS16155 | -
3-hydroxyacyl-[acyl-carrier-protein] dehydratase (n-C14:0) | (R)-3-Hydroxytetradecanoyl-[acyl-carrier protein] => H2O + trans-Tetradec-2-enoyl-[acyl-carrier protein] | cytosol | 4.2.1.59 | - | -
enoyl-[acyl-carrier-protein] reductase (NADH) (n-C14:0) | H+ + NADH + trans-Tetradec-2-enoyl-[acyl-carrier protein] => Myristoyl-ACP (n-C14:0ACP) + NAD+ | cytosol | 1.3.1.9 | SOG_RS18880 | -
3-oxoacyl-[acyl-carrier-protein] synthase (n-C16:0) | H+ + Malonyl-[acyl-carrier protein] + Myristoyl-ACP (n-C14:0ACP) => 3-Oxohexadecanoyl-[acyl-carrier protein] + acyl carrier protein + CO2 | cytosol | 2.3.1.41 | (SOG_RS18885 or SOG_RS16150) and SOG_RS16175 | -
3-oxoacyl-[acyl-carrier-protein] reductase (n-C16:0) | 3-Oxohexadecanoyl-[acyl-carrier protein] + H+ + NADPH <=> R-3-hydroxypalmitoyl-[acyl-carrier protein] + NADP+ | cytosol | 1.1.1.100 | SOG_RS16155 | -
3-hydroxyacyl-[acyl-carrier-protein] dehydratase (n-C16:0) | R-3-hydroxypalmitoyl-[acyl-carrier protein] => H2O + trans-Hexadec-2-enoyl-[acyl-carrier protein] | cytosol | 4.2.1.59 | - | -
enoyl-[acyl-carrier-protein] reductase (NADH) (n-C16:0) | H+ + NADH + trans-Hexadec-2-enoyl-[acyl-carrier protein] => NAD+ + Palmitoyl-ACP (n-C16:0ACP) | cytosol | 1.3.1.9 | SOG_RS18880 | -
3-oxoacyl-[acyl-carrier-protein] synthase (n-C18:0) | H+ + Malonyl-[acyl-carrier protein] + Palmitoyl-ACP (n-C16:0ACP) => 3-Oxooctadecanoyl-[acyl-carrier protein] + acyl carrier protein + CO2 | cytosol | 2.3.1.41 | SOG_RS16175 and (SOG_RS18885 or SOG_RS16150) | -
3-oxoacyl-[acyl-carrier-protein] reductase (n-C18:0) | 3-Oxooctadecanoyl-[acyl-carrier protein] + H+ + NADPH <=> (R)-3-Hydroxyoctadecanoyl-[acyl-carrier protein] + NADP+ | cytosol | 1.1.1.100 | SOG_RS16155 | -
3-hydroxyacyl-[acyl-carrier-protein] dehydratase (n-C18:0) | (R)-3-Hydroxyoctadecanoyl-[acyl-carrier protein] => H2O + trans-octadec-2-enoyl-[acyl-carrier protein] | cytosol | 4.2.1.59 | - | -
enoyl-[acyl-carrier-protein] reductase (NADH) (n-C18:0) | H+ + NADH + trans-octadec-2-enoyl-[acyl-carrier protein] => NAD+ + Octadecanoyl-ACP (n-C18:0ACP) | cytosol | 1.3.1.9 | SOG_RS18880 | -